Protein export - Rhodococcus sp. NyZ502
KEGG pathway rhny03060
Organism: Rhodococcus sp. NyZ502 (Prokaryotes > Bacteria > Actinomycetota > Rhodococcus)
Derived from the reference map by orthology, which does not show that the pathway is active here.
Only part of this genome's gene assignments is listed here.
Class: Genetic Information Processing > Folding, sorting and degradation

[Genes]
ffs (ACBG85_02020): signal recognition particle 4.5S RNA [K01983]
secE (ACBG85_08570): preprotein translocase subunit SecE [K03073]
secF (ACBG85_13700): preprotein translocase subunit SecF [K03074]
secG (ACBG85_14215): preprotein translocase subunit SecG [K03075]
secY (ACBG85_09350): preprotein translocase subunit SecY [K03076]
lspA (ACBG85_16510): signal peptidase II [K03101; EC 3.4.23.36]
lspA (ACBG85_30205): signal peptidase II [K03101; EC 3.4.23.36]
ffh (ACBG85_11830): signal recognition particle subunit SRP54 [K03106; EC 3.6.5.4]
ftsY (ACBG85_11810): fused signal recognition particle receptor [K03110]
tatA (ACBG85_06305): sec-independent protein translocase protein TatA [K03116]
tatA (ACBG85_14885): sec-independent protein translocase protein TatA [K03116]
tatB (ACBG85_19740): sec-independent protein translocase protein TatB [K03117]
tatC (ACBG85_14880): sec-independent protein translocase protein TatC [K03118]
yajC (ACBG85_13690): preprotein translocase subunit YajC [K03210]
yidC (ACBG85_22620): YidC/Oxa1 family membrane protein insertase [K03217]
yidC (ACBG85_28980): YidC/Oxa1 family membrane protein insertase [K03217]
